KB1 (AGStecher/OMM12-Resource): iso-bile acids biosynthesis I
Organism: Enterococcus faecalis
4 reactions and 1 gene.

- H+ + NADH + (5beta,7alpha,12alpha)-7,12-dihydroxy-3-oxocholan-24-oate <-> NAD + (3beta,5beta,7alpha,12alpha)-3,7,12-trihydroxycholan-24-oate in the cytosol. 3beta-hydroxysteroid dehydrogenase (EC 1.1.1.391), encoded by QQR12657_1.
- NAD + Isolithocholate <-> H+ + NADH + 3-Oxo-5beta-cholanate in the cytosol. 3beta-hydroxycholanate 3-dehydrogenase (NAD+) forming isoLCA (EC 1.1.1.391), no gene assigned.
- NAD + 3beta,12alpha-dihydroxy-5beta-cholan-24-oate <-> H+ + NADH + (5beta,12alpha)-12-hydroxy-3-oxocholan-24-oate in the cytosol. 3beta-hydroxycholanate 3-dehydrogenase (NAD+) forming isoDCA (EC 1.1.1.391), no gene assigned.
- H+ [cytosol] + NADH [cytosol] + (5beta,7alpha,12alpha)-7,12-dihydroxy-3-oxocholan-24-oate [extracellular space] <-> NAD [cytosol] + (3beta,5beta,7alpha,12alpha)-3,7,12-trihydroxycholan-24-oate [extracellular space]. 3-beta hydroxysteroid dehydrogenase, NAD+ dependent (EC 1.1.1.391), encoded by QQR12657_1.